Path2Models BMID000000142601: Porphyrin and chlorophyll metabolism
Organism: Burkholderia pseudomallei BPC006
47 reactions and 41 genes.
The model assigns no subsystems; reactions are grouped by the KEGG pathway of their KEGG reaction, so a group may be only a fragment of its pathway. Arrows are two-way because the pipeline did not curate directions.

- 2 H2O + 2 biliverdin(2-) <=> dioxygen + 2 bilirubin(2-) in the intracellular. Bilirubin:oxygen oxidoreductase (EC 1.3.3.5), encoded by BPC006_I0947.
- 2 H(+) + dioxygen + coproporphyrinogen III(4-) <=> 2 CO(2) + 2 H2O + protoporphyrinogen(2-) in the intracellular. Coproporphyrinogen:oxygen oxidoreductase(decarboxylating) (EC 1.3.3.3), encoded by BPC006_I1286 or BPC006_I2795 or BPC006_I3055 or BPC006_I3138.
- 2 CO(2) + 2 5'-deoxyadenosine + protoporphyrinogen(2-) + 2 L-methionine zwitterion <=> 2 S-adenosyl-L-methionine + coproporphyrinogen III(4-) in the intracellular. coproporphyrinogen-III:S-adenosyl-L-methionine oxidoreductase(decarboxylating) (EC 1.3.99.22), encoded by BPC006_I2795 or BPC006_I3055 or BPC006_I3138 or BPC006_I1286.
- H(+) + 2 S-adenosyl-L-homocysteine + dihydrosirohydrochlorin <=> 2 S-adenosyl-L-methionine + uroporphyrinogen III(8-) in the intracellular. S-adenosyl-L-methionine:uroporphyrin-III C-methyltransferase (EC 2.1.1.107), encoded by BPC006_I1008 or BPC006_II1660.
- H(+) + S-adenosyl-L-homocysteine + cobalt-factor III <=> S-adenosyl-L-methionine + cobalt-sirohydrochlorin in the intracellular. S-adenosyl-L-methionine:cobalt-factor-II C20-methyltransferase (EC 2.1.1.151), encoded by BPC006_I2017.
- S-adenosyl-L-homocysteine + cobalt-precorrin 4 <=> S-adenosyl-L-methionine + cobalt-precorrin 3 in the intracellular. R05809 (EC 2.1.1.131), encoded by BPC006_I2016.
- H(+) + S-adenosyl-L-homocysteine + cobalt-precorrin 5 <=> S-adenosyl-L-methionine + cobalt-precorrin 4 in the intracellular. cobalt-precorrin-4 methyltransferase (EC 2.1.1.133), encoded by BPC006_I2024.
- H(+) + precorrin-3A(7-) + S-adenosyl-L-homocysteine <=> S-adenosyl-L-methionine + dihydrosirohydrochlorin in the intracellular. S-adenosyl-L-methionine:precorrin-4 C20-methyltransferase (EC 2.1.1.130), encoded by BPC006_I2017.
- 2 H(+) + precorrin-4(8-) + S-adenosyl-L-homocysteine <=> precorrin-3B(7-) + S-adenosyl-L-methionine in the intracellular. S-adenosyl-L-methionine:precorrin-3B C17-methyltransferase (EC 2.1.1.131), encoded by BPC006_I2016.
- H(+) + precorrin-5(8-) + S-adenosyl-L-homocysteine <=> precorrin-4(8-) + S-adenosyl-L-methionine in the intracellular. S-adenosyl-L-methionine:precorrin-4 C11 methyltransferase (EC 2.1.1.133), encoded by BPC006_I2024.
- 2 H(+) + CO(2) + precorrin-8X(7-) + 2 S-adenosyl-L-homocysteine <=> 2 S-adenosyl-L-methionine + precorrin-6B in the intracellular. S-Adenosyl-L-methionine:1-precorrin-6Y C5,15-methyltransferase (C-12-decarboxylating) (EC 2.1.1.132), encoded by BPC006_I2021.
- 2 H(+) + S-adenosyl-L-homocysteine + cobalt-precorrin-6A <=> S-adenosyl-L-methionine + Cobalt-precorrin 5B in the intracellular. S-adenosyl-L-methionine:cobalt-precorrin-5B (C1)-methyltransferase (EC 2.1.1.195), encoded by BPC006_I2022.
- H(+) + acetaldehyde + Cobalt-precorrin 5B <=> 2 H(+) + H2O + cobalt-precorrin 5 in the intracellular. cobalt-precorrin 5A acylhydrolase (EC 3.7.1.12), encoded by BPC006_I2002 or BPC006_I2016.
- H(+) + H(+) + precorrin-6A + NADPH <=> NADP(+) + precorrin-6B in the intracellular. precorrin-6Y:NADP+ oxidoreductase (EC 1.3.1.54), encoded by BPC006_I2023.
- H(+) + NADPH + L-glutamyl-tRNA(Glu) <=> (S)-4-amino-5-oxopentanoic acid zwitterion + NADP(+) + tRNA(Glu) in the intracellular. L-glutamate-semialdehyde: NADP+ oxidoreductase(L-glutamyl-tRNA(Glu)-forming) (EC 1.2.1.70), encoded by BPC006_I3668.
- 5-aminolevulinate <=> (S)-4-amino-5-oxopentanoic acid zwitterion in the intracellular. (S)-4-Amino-5-oxopentanoate 4,5-aminomutase (EC 5.4.3.8), encoded by BPC006_I3105 or BPC006_II2887.
- H(+) + cobalt-precorrin-6A + NADPH <=> NADP(+) + cobalt-dihydro-precorrin 6 in the intracellular. R05812 (EC 1.3.1.54), encoded by BPC006_I2023.
- ATP + L-glutamate + tRNA(Glu) <=> diphosphate(3-) + AMP + L-glutamyl-tRNA(Glu) in the intracellular. L-glutamate:tRNA(Glu) ligase (AMP-forming) (EC 6.1.1.17, 6.1.1.24), encoded by BPC006_I2586.
- H2O + heme b + Farnesyl diphosphate <=> diphosphate(3-) + ferroheme o in the intracellular. protoheme IX farnesyltransferase (EC 2.5.1.-), encoded by BPC006_I0504.
- ferroheme o <=> heme a in the intracellular. R07412, encoded by BPC006_I0503.
- H(+) + GTP + adenosylcobinamide phosphate(1-) <=> diphosphate(3-) + adenosylcobinamide-GDP in the intracellular. R05222 (EC 2.7.7.62), encoded by BPC006_I1035.
- H(+) + GMP(3-) + adenosylcobalamin <=> adenosylcobinamide-GDP + alpha-ribazole in the intracellular. R05223 (EC 2.7.8.26), encoded by BPC006_I1029.
- alpha-ribazole + phosphate <=> alpha-ribazole 5'-phosphate(2-) + H2O in the intracellular. R04594 (EC 3.1.3.73), encoded by BPC006_I1030.
- H(+) + alpha-ribazole 5'-phosphate(2-) + nicotinate <=> 5,6-dimethylbenzimidazole + nicotinate beta-D-ribonucleotide in the intracellular. Nicotinate-nucleotide:dimethylbenzimidazole phospho-D-ribosyltransferase (EC 2.4.2.21), encoded by BPC006_I1028.
- H(+) + NADH(2-) + precorrin-3A(7-) + dioxygen <=> precorrin-3B(7-) + H2O + NAD(+) in the intracellular. precorrin-3A,NADH:oxygen oxidoreductase (20-hydroxylating) (EC 1.14.13.83), encoded by BPC006_I2019.
- H(+) + cobalt-sirohydrochlorin <=> Co(2+) + sirohydrochlorin in the intracellular. sirohydrochlorin cobalt-lyase (EC 4.99.1.3), encoded by BPC006_I1009.
- H2O + ATP + Co(2+) + hydrogenobyrinate a,c-diamide <=> 3 H(+) + ADP + phosphate + cob(II)yrinic acid a,c diamide(4-) in the intracellular. hydrogenobyrinic-acid-a,c-diamide:cobalt cobalt-ligase (ADP-forming) (EC 6.6.1.2), encoded by BPC006_I2006.
- 2 H(+) + 2 ADP + 2 L-glutamate + 2 phosphate + cob(II)yrinic acid a,c diamide(4-) <=> cob(II)yrinate(6-) + 2 H2O + 2 ATP + 2 L-glutamine zwitterion in the intracellular. cobyrinate:L-glutamine amido-ligase (ADP-forming) (EC 6.3.5.11), encoded by BPC006_I2000.
- cob(II)yrinate(6-) <=> cobalt-precorrin-8X in the intracellular. R05814 (EC 5.4.1.2), encoded by BPC006_I2018.
- 2 H2O + 2 ATP + 2 L-glutamine zwitterion + hydrogenobyrinate <=> 2 H(+) + 2 ADP + 2 L-glutamate + 2 phosphate + hydrogenobyrinate a,c-diamide in the intracellular. R05224 (EC 6.3.5.9), encoded by BPC006_I2000.
- 4 H(+) + 4 ADP + adenosylcobyrate + 4 L-glutamate + 4 phosphate <=> adenosylcob(III)yrinate a,c-diamide + 4 H2O + 4 ATP + 4 L-glutamine zwitterion in the intracellular. R05225 (EC 6.3.5.10), encoded by BPC006_I1036.
- H(+) + ATP + Cob(I)yrinate a,c diamide <=> adenosylcob(III)yrinate a,c-diamide + triphosphate(4-) in the intracellular. ATP:cob(I)yrinic acid-a,c-diamide Cobeta-adenosyltransferase (EC 2.5.1.17), encoded by BPC006_I2001 or BPC006_I3378.
- H(+) + cob(I)inamide + ATP <=> triphosphate(4-) + adenosylcobinamide in the intracellular. ATP:cobinamide Cobeta-adenosyltransferase (EC 2.5.1.17), encoded by BPC006_I2001 or BPC006_I3378.
- H(+) + ADP + adenosylcobinamide phosphate(1-) <=> ATP + adenosylcobinamide in the intracellular. R05221 (EC 2.7.1.156), encoded by BPC006_I1035.
- H(+) + GTP + adenosylcobinamide <=> H(+) + GDP(2-) + adenosylcobinamide phosphate(1-) in the intracellular. R06558 (EC 2.7.1.156), encoded by BPC006_I1035.
- H(+) + ADP + adenosylcobinamide phosphate(1-) + phosphate <=> (R)-1-ammoniopropan-2-yl phosphate(1-) + ATP + adenosylcobyrate in the intracellular. adenosylcobyric acid:(R)-1-aminopropan-2-yl phosphate ligase (EC 6.3.1.10), encoded by BPC006_I1033 or BPC006_I1034 or BPC006_I2950.
- H(+) + adenosylcobinamide + ADP + phosphate <=> (2R)-2-hydroxypropylammonium + ATP + adenosylcobyrate in the intracellular. adenosylcobyric acid:(R)-1-aminopropan-2-ol ligase (ADP-forming) (EC 6.3.1.10), encoded by BPC006_I1033 or BPC006_I1034 or BPC006_I2950.
- H2O + adenosylcobinamide <=> (2R)-2-hydroxypropylammonium + adenosylcobyrate in the intracellular. adenosylcobinamide amidohydrolase (EC 3.5.1.90), encoded by BPC006_I1033 or BPC006_I1034 or BPC006_I2950.
- 4 H(+) + uroporphyrinogen III(8-) <=> 4 CO(2) + coproporphyrinogen III(4-) in the intracellular. Uroporphyrinogen-III carboxy-lyase (EC 4.1.1.37), encoded by BPC006_I4071.
- 4 H(+) + uroporphyrinogen I <=> 4 CO(2) + coproporphyrinogen I in the intracellular. Uroporphyrinogen I carboxy-lyase (EC 4.1.1.37), encoded by BPC006_I4071.
- 3 hydrogen peroxide + Protoporphyrin <=> protoporphyrinogen(2-) + 3 dioxygen in the intracellular. protoporphyrinogen-IX:oxygen oxidoreductase (EC 1.3.3.4), encoded by BPC006_II1710.
- Protoporphyrin + 3 Menaquinol <=> protoporphyrinogen(2-) + 3 Menaquinone in the intracellular. protoporphyrinogen IX:menaquinone oxidoreductase (EC 1.3.5.3), encoded by BPC006_II1710.
- 2 H(+) + heme b <=> Fe(2+) + Protoporphyrin in the intracellular. protoheme ferro-lyase (protoporphyrin-forming) (EC 4.99.1.1), encoded by BPC006_I3365.
- H2O + ATP + Mg(2+) + Protoporphyrin <=> 3 H(+) + ADP + phosphate + Mg-protoporphyrin in the intracellular. Magnesium-protoporphyrin IX chelatase (EC 6.6.1.1), encoded by BPC006_I2008.
- H2O + 4 porphobilinogen(1-) <=> 4 NH4(+) + preuroporphyrinogen(8-) in the intracellular. porphobilinogen:(4-[2-carboxyethyl]-3-[carboxymethyl]pyrrol-2-yl)methyltransferase (hydrolysing) (EC 2.5.1.61, 4.2.1.24, 4.3.1.8), encoded by BPC006_I1067.
- H(+) + 2 H2O + porphobilinogen(1-) <=> 2 5-aminolevulinate in the intracellular. 5-aminolevulinate hydro-lyase (adding 5-aminolevulinate and cyclizing; porphobilinogen-forming) (EC 4.2.1.24), encoded by BPC006_I3826.
- H(+) + precorrin-8X(7-) <=> hydrogenobyrinate in the intracellular. Precorrin 8X 11,12-methylmutase (EC 5.4.1.2), encoded by BPC006_I2018.